A KEGG organism pathway
Organism: Serratia sp. MYb239 (Prokaryotes > Bacteria > Enterobacteria > Serratia)
Derived from the reference map by orthology, which does not show that the pathway is active here.

[Reactions]
- L-Selenocysteine => L-Alanine + Hydrogen selenide. L-Selenocysteine + Reduced acceptor <=> Hydrogen selenide + L-Alanine + Acceptor (R03599, EC 4.4.1.16). Catalysed by cysteine desulfurase / selenocysteine lyase: CLM71_10620.
- Hydrogen selenide => Selenophosphoric acid. ATP + Hydrogen selenide + H2O <=> AMP + Selenophosphoric acid + Orthophosphate (R03595, EC 2.7.9.3). Catalysed by selenide, water dikinase: CLM71_12830.
- L-Seryl-tRNA(Sec) + Selenophosphoric acid => L-Selenocysteinyl-tRNA(Sec). L-Seryl-tRNA(Sec) + Selenophosphoric acid <=> L-Selenocysteinyl-tRNA(Sec) + Orthophosphate (R08219, EC 2.9.1.1). Catalysed by L-seryl-tRNA(Ser) seleniumtransferase: CLM71_00235, CLM71_21165.
- Selenate => Adenylyl selenate. ATP + Selenate <=> Diphosphate + Adenylyl selenate (R04929, EC 2.7.7.4). Catalysed by sulfate adenylyltransferase subunit 1: CLM71_03760; sulfate adenylyltransferase subunit 2: CLM71_03755.
- Se-Methyl-L-selenocysteine => Methaneselenol. Se-Methyl-L-selenocysteine + H2O <=> Pyruvate + Ammonia + Methaneselenol (R09366, EC 4.4.1.1). Catalysed by cystathionine gamma-lyase: CLM71_07505.
- L-Selenocysteine => L-Selenocystathionine. O-Phosphorylhomoserine + L-Selenocysteine <=> L-Selenocystathionine + Orthophosphate (R04944, EC 2.5.1.48). Catalysed by cystathionine gamma-synthase: CLM71_22950.
- L-Selenocystathionine => Selenohomocysteine. L-Selenocystathionine + H2O <=> Selenohomocysteine + Ammonia + Pyruvate (R04941, EC 4.4.1.13). Catalysed by cysteine-S-conjugate beta-lyase: CLM71_20435; cysteine-S-conjugate beta-lyase: CLM71_13150, CLM71_12350.
- Selenohomocysteine => L-Selenomethionine. Selenohomocysteine + 5-Methyltetrahydropteroyltri-L-glutamate <=> L-Selenomethionine + Tetrahydropteroyltri-L-glutamate (R09365, EC 2.1.1.13, 2.1.1.14). Catalysed by 5-methyltetrahydrofolate--homocysteine methyltransferase: CLM71_21670; 5-methyltetrahydropteroyltriglutamate--homocysteine methyltransferase: CLM71_06720, CLM71_01155.
- L-Selenomethionine => Methaneselenol. L-Selenomethionine + H2O <=> Methaneselenol + Ammonia + 2-Oxobutanoate (R04770, EC 4.4.1.1, 4.4.1.11). Catalysed by cystathionine gamma-lyase: CLM71_07505; methionine-gamma-lyase: CLM71_03690.
- L-Selenomethionine => Selenomethionyl-tRNA(Met). ATP + L-Selenomethionine + tRNA(Met) <=> AMP + Diphosphate + Selenomethionyl-tRNA(Met) (R04773, EC 6.1.1.10). Catalysed by methionyl-tRNA synthetase: metG (CLM71_07215).
- L-Selenocysteine => L-Selenocystathionine. O-Succinyl-L-homoserine + L-Selenocysteine <=> L-Selenocystathionine + Succinate (R04946, EC 2.5.1.48). Catalysed by cystathionine gamma-synthase: CLM71_22950.
- Selenite => Hydrogen selenide. Hydrogen selenide + 3 NADP+ + 3 H2O <=> Selenite + 3 NADPH + 5 H+ (R03596, EC 1.8.1.9). Catalysed by thioredoxin reductase (NADPH): CLM71_07770.
- Methylselenic acid => Methaneselenol. 2 NADPH + 2 H+ + Methylselenic acid <=> 2 NADP+ + 2 H2O + Methaneselenol (R09372, EC 1.8.1.9). Catalysed by thioredoxin reductase (NADPH): CLM71_07770.

This pathway is Selenocompound metabolism - Serratia sp. MYb239.
KEGG pathway serm00450
Class: Metabolism > Metabolism of other amino acids
